One subsystem of Path2Models BMID000000140421, a genome-scale metabolic model of Acidithiobacillus ferrooxidans (strain ATCC 53993): 2 reactions and 6 genes.
The model assigns no subsystems; reactions are grouped by the KEGG pathway of their KEGG reaction, so a group may be only a fragment of its pathway. Arrows are two-way because the pipeline did not curate directions.

1. L-tyrosine:2-oxoglutarate aminotransferase, EC 2.6.1.1, 2.6.1.5, 2.6.1.57, 2.6.1.9
   2-oxoglutarate + L-tyrosine zwitterion <=> 3-(4-hydroxyphenyl)pyruvate + L-glutamate  (intracellular)
   Genes: Lferr_1687 or Lferr_1020 or Lferr_2651 or MetaCyc_GHE0_1719_MONOMER

2. Prephenate:NAD+ oxidoreductase(decarboxylating), EC 1.3.1.12, 1.3.1.43, 1.3.1.52
   prephenate + NAD(+) <=> NADH(2-) + CO(2) + 3-(4-hydroxyphenyl)pyruvate  (intracellular)
   Genes: Lferr_1022 or MetaCyc_GHE0_1042_MONOMER

Genes: Lferr_1687, Lferr_1020, Lferr_2651, MetaCyc_GHE0_1719_MONOMER, Lferr_1022, MetaCyc_GHE0_1042_MONOMER

Subsystem: Novobiocin biosynthesis